Starch and sucrose metabolism in Chlamydia trachomatis L3/404/LN
Subsystem of Path2Models BMID000000142639, a genome-scale metabolic model of Chlamydia trachomatis L3/404/LN. It holds 9 reactions and 10 genes.
The model assigns no subsystems; reactions are grouped by the KEGG pathway of their KEGG reaction, so a group may be only a fragment of its pathway. Arrows are two-way because the pipeline did not curate directions.

- beta-D-fructofuranose 6-phosphate(2-) <-> alpha-D-glucose 6-phosphate(2-) in the intracellular. alpha-D-Glucose 6-phosphate ketol-isomerase (EC 5.3.1.9), encoded by L3404_00392 or MetaCyc_GJU4_399_MONOMER.
- alpha-D-glucose 6-phosphate(2-) <-> alpha-D-glucose 1-phosphate(2-) in the intracellular. alpha-D-Glucose 1-phosphate 1,6-phosphomutase (EC 5.4.2.10, 5.4.2.2, 5.4.2.5, 5.4.2.6, 5.4.2.8), encoded by MetaCyc_GJU4_309_MONOMER.
- H(+) + ATP + alpha-D-glucose 1-phosphate(2-) <-> diphosphate(3-) + ADP-D-glucose in the intracellular. ATP:alpha-D-glucose-1-phosphate adenylyltransferase (EC 2.7.7.27), encoded by L3404_00514 or MetaCyc_GJU4_519_MONOMER.
- linear maltodextrin + ADP <-> ADP-D-glucose + linear maltodextrin in the intracellular. ADP-glucose:1,4-alpha-D-glucan 4-alpha-D-glucosyltransferase (EC 2.4.1.21), encoded by L3404_00845.
- linear maltodextrin <-> starch in the intracellular. 1,4-alpha-D-Glucan:1,4-alpha-D-glucan 6-alpha-D-(1,4-alpha-D-glucano)-transferase (EC 2.4.1.18), encoded by L3404_00924.
- linear maltodextrin + alpha-D-glucose 1-phosphate(2-) <-> starch + phosphate in the intracellular. 1,4-alpha-D-Glucan:orthophosphate alpha-D-glucosyltransferase (EC 2.4.1.1), encoded by L3404_00253.
- alpha,alpha-trehalose <-> starch in the intracellular. R09995, encoded by L3404_00044.
- maltose <-> D-glucopyranose + linear maltodextrin in the intracellular. 1,4-alpha-D-Glucan:1,4-alpha-D-glucan 4-alpha-D-glycosyltransferase (EC 2.4.1.25), encoded by L3404_00088.
- maltose + H2O <-> 2 alpha-D-glucose in the intracellular. maltose glucohydrolase (EC 3.2.1.20), encoded by L3404_00088.